Pathway: Biosynthesis of enediyne antibiotics - Micromonospora sp. L5
KEGG pathway mil01059
Organism: Micromonospora sp. L5 (Prokaryotes > Bacteria > Actinomycetota > Micromonospora)
The steps and any description are KEGG's general ones. This genome's genes are matched to them by orthology.
Class: Metabolism > Metabolism of terpenoids and polyketides

Enediyne natural products are potent antitumor antibiotics produced by a variety of Actinomycetes. Enediyne has a unique structure consisting of three building blocks: aromatic, sugar and enediyne core. The enediyne core contains two acetylenic groups conjugated to a double bond in a 9- or 10-membered ring, and it is synthesized by an iterative type I polyketide synthase and other tailoring proteins. The 10-membered enediyne such as calicheamicin also contains an allylic trisulfide group, which acts as a trigger for diradical formation. This diagram shows the biosynthesis of C-1027, maduropeptin, neocarzinostatin, kedarcidin and calicheamicin. Some aromatic moieties are synthesized via iterative type I polyketide synthases, and others are derived from chorismate and aromatic amino acids such as tyrosine and azatyrosine. Finally, the aromatic and sugar building blocks are attached to the enediyne core by acyltransferases, condensation enzymes and glucosyltransferases.

Reactions
- 2,7-Dihydroxy-5-methyl-1-naphthoate => 2-Hydroxy-7-methoxy-5-methyl-1-naphthoate. S-Adenosyl-L-methionine + 2,7-Dihydroxy-5-methyl-1-naphthoate <=> S-Adenosyl-L-homocysteine + 2-Hydroxy-7-methoxy-5-methyl-1-naphthoate (R10963, EC 2.1.1.303). Catalysed by 2,7-dihydroxy-5-methyl-1-naphthoate 7-O-methyltransferase: ML5_4683.
- 3-Hydroxy-6,7,8-trimethoxy-2-naphthoate <=> 3-Hydroxy-7,8-dimethoxy-6-isopropoxy-2-naphthoate (R11389). Catalysed by radical SAM C-methyltransferase: ML5_4549.
- Malonyl-CoA => 3-Hydroxyhexadeca-4,6,8,10,12,14-hexaenoyl-[acp]. 8 Malonyl-CoA + 7 NADPH + 7 H+ + Acyl-carrier protein <=> 3-Hydroxyhexadeca-4,6,8,10,12,14-hexaenoyl-[acp] + 8 CoA + 8 CO2 + 6 H2O + 7 NADP+ (R11435). Catalysed by enediyne polyketide synthase: ML5_5849.
- 3-Hydroxyhexadeca-4,6,8,10,12,14-hexaenoyl-[acp] => 1,3,5,7,9,11,13-Pentadecaheptaene. 3-Hydroxyhexadeca-4,6,8,10,12,14-hexaenoyl-[acp] <=> 1,3,5,7,9,11,13-Pentadecaheptaene + CO2 + Acyl-carrier protein (R11436). Catalysed by enediyne core biosynthesis thioesterase: ML5_5848.
- D-Mannose 1-phosphate <=> NDP-D-mannose (R11429). Catalysed by NDP-mannose synthase: ML5_2220.
- NDP-2-amino-4-oxo-2,6-dideoxy-D-galactose <=> NDP-2-amino-2,6-dideoxy-D-galactose (R11433). Catalysed by NDP-hexose 4-ketoreductase: ML5_2221, ML5_4405, ML5_4415.

Other genes on the map
- ML5_0254: Epoxide hydrolase domain protein [K21159]
- ML5_2011: Microsomal epoxide hydrolase [K21159]
- ML5_5858: protein of unknown function DUF1702 [K21161]
- ML5_5857: FG-GAP repeat protein [K21162]
- ML5_5850: hypothetical protein [K21163]
